Pathway: Metabolic pathways - Aneurinibacillus soli (part 3 of 7)
KEGG pathway asoc01100
Organism: Aneurinibacillus soli (Prokaryotes > Bacteria > Bacilli > Aneurinibacillus)
Genes are placed on KEGG's reference pathway by orthology. The organism may not use every step.

Fatty acid biosynthesis, initiation (module M00082, complete in this genome):
(4) Acetyl-[acyl-carrier protein] + Malonyl-[acyl-carrier protein] <=> Acetoacetyl-[acp]. Acetyl-[acyl-carrier protein] + Malonyl-[acyl-carrier protein] <=> Acetoacetyl-[acp] + CO2 + Acyl-carrier protein (R04355, EC 2.3.1.179). Catalysed by 3-oxoacyl-[acyl-carrier-protein] synthase II: fabF (CB4_01739), CB4_01952.
Alternative to steps 3-4: Acetyl-CoA + Malonyl-[acyl-carrier protein] <=> Acetoacetyl-[acp]. Acetyl-CoA + Malonyl-[acyl-carrier protein] <=> Acetoacetyl-[acp] + CoA + CO2 (R10707, EC 2.3.1.180). Catalysed by 3-oxoacyl-[acyl-carrier-protein] synthase III: fabHA_1 (CB4_01735), fabH (CB4_01899), fabHA_2 (CB4_02287), fabHB (CB4_04110).

dTDP-L-Rha biosynthesis, Glc-1P => dTDP-L-Rha (module M00793, complete in this genome):
(1) D-Glucose 1-phosphate <=> dTDP-glucose. dTTP + D-Glucose 1-phosphate <=> Diphosphate + dTDP-glucose (R02328, EC 2.7.7.24). Catalysed by glucose-1-phosphate thymidylyltransferase: rmlA (CB4_00643).
(2) dTDP-glucose <=> dTDP-4-oxo-6-deoxy-D-glucose. dTDP-glucose <=> dTDP-4-oxo-6-deoxy-D-glucose + H2O (R06513, EC 4.2.1.46). Catalysed by dTDP-glucose 4,6-dehydratase: rffG (CB4_00646).
(3) dTDP-4-oxo-6-deoxy-D-glucose <=> dTDP-4-dehydro-beta-L-rhamnose (R06514, EC 5.1.3.13). Catalysed by dTDP-4-dehydrorhamnose 3,5-epimerase: rfbC (CB4_00645).
(4) dTDP-4-dehydro-beta-L-rhamnose <=> dTDP-L-rhamnose. dTDP-L-rhamnose + NADP+ <=> dTDP-4-dehydro-beta-L-rhamnose + NADPH + H+ (R02777, EC 1.1.1.133). Catalysed by dTDP-4-dehydrorhamnose reductase: rmlD (CB4_00647).

Proline metabolism (module M00972, complete in this genome):
(1) L-Ornithine <=> L-Glutamate 5-semialdehyde. L-Ornithine + 2-Oxoglutarate <=> L-Glutamate 5-semialdehyde + L-Glutamate (R00667, EC 2.6.1.13). Catalysed by ornithine--oxo-acid transaminase: rocD (CB4_00854).
(2) L-Glutamate 5-semialdehyde <=> (S)-1-Pyrroline-5-carboxylate. L-Glutamate 5-semialdehyde <=> (S)-1-Pyrroline-5-carboxylate + H2O (R03314). Non-enzymatic.
(3) (S)-1-Pyrroline-5-carboxylate <=> L-Proline. L-Proline + NAD+ <=> (S)-1-Pyrroline-5-carboxylate + NADH + H+ (R01248, EC 1.5.1.2). Catalysed by pyrroline-5-carboxylate reductase: proC_1 (CB4_00885). Alternatively: L-Proline + NADP+ <=> (S)-1-Pyrroline-5-carboxylate + NADPH + H+ (R01251, EC 1.5.1.2). Catalysed by pyrroline-5-carboxylate reductase: proC_1.
(4) L-Proline <=> (S)-1-Pyrroline-5-carboxylate. L-Proline + Quinone <=> (S)-1-Pyrroline-5-carboxylate + Hydroquinone (R01253, EC 1.5.5.2). Catalysed by proline dehydrogenase: fadM_2 (CB4_02147).

Thiamine salvage pathway, HMP/HET => TMP (module M00899, complete in this genome):
(1) 5-(2-Hydroxyethyl)-4-methylthiazole <=> 4-Methyl-5-(2-phosphooxyethyl)thiazole. ATP + 5-(2-Hydroxyethyl)-4-methylthiazole <=> ADP + 4-Methyl-5-(2-phosphooxyethyl)thiazole (R04448, EC 2.7.1.50). Catalysed by hydroxyethylthiazole kinase: thiM (CB4_02151).
(2) New starting compound: 4-Amino-5-hydroxymethyl-2-methylpyrimidine <=> 4-Amino-2-methyl-5-(phosphooxymethyl)pyrimidine. ATP + 4-Amino-5-hydroxymethyl-2-methylpyrimidine <=> ADP + 4-Amino-2-methyl-5-(phosphooxymethyl)pyrimidine (R03471, EC 2.7.1.49). Catalysed by hydroxymethylpyrimidine/phosphomethylpyrimidine kinase: thiD (CB4_01505).
(3) 4-Amino-2-methyl-5-(phosphooxymethyl)pyrimidine <=> 4-Amino-5-hydroxymethyl-2-methylpyrimidine diphosphate. ATP + 4-Amino-2-methyl-5-(phosphooxymethyl)pyrimidine <=> ADP + 4-Amino-5-hydroxymethyl-2-methylpyrimidine diphosphate (R04509, EC 2.7.4.7). Catalysed by hydroxymethylpyrimidine/phosphomethylpyrimidine kinase: thiD.
(4) 4-Amino-5-hydroxymethyl-2-methylpyrimidine diphosphate + 4-Methyl-5-(2-phosphooxyethyl)thiazole <=> Thiamin monophosphate. 4-Amino-5-hydroxymethyl-2-methylpyrimidine diphosphate + 4-Methyl-5-(2-phosphooxyethyl)thiazole <=> Diphosphate + Thiamin monophosphate (R03223, EC 2.5.1.3). Catalysed by thiamine-phosphate pyrophosphorylase: thiE (CB4_02152).

GDP-DDmanHep biosynthesis, sedoheptulose-7P => GDP-DDmanHep (module M01028, complete in this genome):
(1) Sedoheptulose 7-phosphate <=> D-glycero-alpha-D-manno-Heptose 7-phosphate (R09769, EC 5.3.1.28). Catalysed by D-sedoheptulose 7-phosphate isomerase: gmhA (CB4_00633).
(2) D-glycero-alpha-D-manno-Heptose 7-phosphate <=> D-glycero-alpha-D-manno-Heptose 1,7-bisphosphate. D-glycero-alpha-D-manno-Heptose 7-phosphate + ATP <=> D-glycero-alpha-D-manno-Heptose 1,7-bisphosphate + ADP (R09770, EC 2.7.1.168). Catalysed by D-glycero-alpha-D-manno-heptose-7-phosphate kinase: hddA (CB4_00632).
(3) D-glycero-alpha-D-manno-Heptose 1,7-bisphosphate <=> D-glycero-alpha-D-manno-Heptose 1-phosphate. D-glycero-alpha-D-manno-Heptose 1,7-bisphosphate + H2O <=> D-glycero-alpha-D-manno-Heptose 1-phosphate + Orthophosphate (R09771, EC 3.1.3.83). Catalysed by D-glycero-D-manno-heptose 1,7-bisphosphate phosphatase: gmhB (CB4_00635).
(4) D-glycero-alpha-D-manno-Heptose 1-phosphate <=> GDP-D-glycero-alpha-D-manno-heptose. D-glycero-alpha-D-manno-Heptose 1-phosphate + GTP <=> GDP-D-glycero-alpha-D-manno-heptose + Diphosphate (R09772, EC 2.7.7.71). Catalysed by D-glycero-alpha-D-manno-heptose 1-phosphate guanylyltransferase: hddC (CB4_00634).

Serine biosynthesis, glycerate-3P => serine (module M00020, complete in this genome):
(1) 3-Phospho-D-glycerate <=> 3-Phosphonooxypyruvate. 3-Phospho-D-glycerate + NAD+ <=> 3-Phosphonooxypyruvate + NADH + H+ (R01513, EC 1.1.1.95). Catalysed by D-3-phosphoglycerate dehydrogenase / 2-oxoglutarate reductase: serA (CB4_03218).
(2) 3-Phosphonooxypyruvate <=> O-Phospho-L-serine. O-Phospho-L-serine + 2-Oxoglutarate <=> 3-Phosphonooxypyruvate + L-Glutamate (R04173, EC 2.6.1.52). Catalysed by phosphoserine aminotransferase: serC (CB4_02827).
(3) O-Phospho-L-serine <=> L-Serine. O-Phospho-L-serine + H2O <=> L-Serine + Orthophosphate (R00582, EC 3.1.3.3). Catalysed by phosphoserine phosphatase: yjjG (CB4_02732).

Proline biosynthesis, glutamate => proline (module M00015, complete in this genome):
(1) L-Glutamate <=> L-Glutamyl 5-phosphate. ATP + L-Glutamate <=> ADP + L-Glutamyl 5-phosphate (R00239, EC 2.7.2.11). Catalysed by glutamate 5-kinase: proB (CB4_00887).
(2) L-Glutamyl 5-phosphate <=> L-Glutamate 5-semialdehyde. L-Glutamate 5-semialdehyde + Orthophosphate + NADP+ <=> L-Glutamyl 5-phosphate + NADPH + H+ (R03313, EC 1.2.1.41). Catalysed by glutamate-5-semialdehyde dehydrogenase: proA (CB4_00886).
(3) L-Glutamate 5-semialdehyde <=> (S)-1-Pyrroline-5-carboxylate. L-Glutamate 5-semialdehyde <=> (S)-1-Pyrroline-5-carboxylate + H2O (R03314). Non-enzymatic.
(4) (S)-1-Pyrroline-5-carboxylate <=> L-Proline. Reaction R01251 (proC_1), as in step 3 of module M00972.

Pyruvate oxidation, pyruvate => acetyl-CoA (module M00307, complete in this genome):
(1) Pyruvate + Thiamin diphosphate => 2-(alpha-Hydroxyethyl)thiamine diphosphate. Pyruvate + Thiamin diphosphate <=> 2-(alpha-Hydroxyethyl)thiamine diphosphate + CO2 (R00014, EC 1.2.4.1, 2.2.1.6). Catalysed by pyruvate dehydrogenase E1 component subunit alpha: pdhA_1 (CB4_01304); pyruvate dehydrogenase E1 component subunit beta: pdhB_1 (CB4_01305); acetolactate synthase I/II/III large subunit: ilvB, alsS; acetolactate synthase I/III small subunit: ilvH.
(2) 2-(alpha-Hydroxyethyl)thiamine diphosphate + Enzyme N6-(lipoyl)lysine <=> [Dihydrolipoyllysine-residue acetyltransferase] S-acetyldihydrolipoyllysine + Thiamin diphosphate (R03270, EC 1.2.4.1). Catalysed by pyruvate dehydrogenase E1 component subunit alpha: pdhA_1; pyruvate dehydrogenase E1 component subunit beta: pdhB_1.
(3) [Dihydrolipoyllysine-residue acetyltransferase] S-acetyldihydrolipoyllysine => Acetyl-CoA + Enzyme N6-(dihydrolipoyl)lysine. Acetyl-CoA + Enzyme N6-(dihydrolipoyl)lysine <=> CoA + [Dihydrolipoyllysine-residue acetyltransferase] S-acetyldihydrolipoyllysine (R02569, EC 2.3.1.12). Catalysed by pyruvate dehydrogenase E2 component (dihydrolipoyllysine-residue acetyltransferase): pdhC_1 (CB4_01306).
Alternative to steps 1-3: Pyruvate <=> Acetyl-CoA. Pyruvate + CoA + NAD+ <=> Acetyl-CoA + CO2 + NADH + H+ (R00209, EC 1.2.1.104). Catalysed by pyruvate dehydrogenase E1 component subunit alpha: pdhA_1; pyruvate dehydrogenase E1 component subunit beta: pdhB_1; dihydrolipoyl dehydrogenase: pdhD_1, lpd, pdhD_2; pyruvate dehydrogenase E2 component (dihydrolipoyllysine-residue acetyltransferase): pdhC_1. Alternatively: 2 Reduced ferredoxin + Acetyl-CoA + CO2 + 2 H+ <=> 2 Oxidized ferredoxin + Pyruvate + CoA (R01196, EC 1.2.7.1, 1.2.7.11). Catalysed by pyruvate ferredoxin oxidoreductase alpha subunit: porA (CB4_03105); pyruvate ferredoxin oxidoreductase gamma subunit: porC (CB4_03106); 2-oxoglutarate/2-oxoacid ferredoxin oxidoreductase subunit alpha: korA; 2-oxoglutarate/2-oxoacid ferredoxin oxidoreductase subunit beta: korB.
(4) Enzyme N6-(dihydrolipoyl)lysine <=> Enzyme N6-(lipoyl)lysine. Reaction R07618 (pdhD_1, lpd, pdhD_2), as in step 6 of module M00009.

Phosphatidylethanolamine (PE) biosynthesis, PA => PS => PE (module M00093, complete in this genome):
(1) Phosphatidate <=> CDP-diacylglycerol. CTP + Phosphatidate <=> Diphosphate + CDP-diacylglycerol (R01799, EC 2.7.7.41). Catalysed by phosphatidate cytidylyltransferase: cdsA (CB4_01879).
(2) CDP-diacylglycerol <=> Phosphatidylserine. CDP-diacylglycerol + L-Serine <=> CMP + Phosphatidylserine (R01800, EC 2.7.8.8). Catalysed by CDP-diacylglycerol---serine O-phosphatidyltransferase: CB4_00251, pcs (CB4_03933).
(3) Phosphatidylserine <=> Phosphatidylethanolamine. Phosphatidylserine <=> Phosphatidylethanolamine + CO2 (R02055, EC 4.1.1.65). Catalysed by phosphatidylserine decarboxylase: psd (CB4_03681).

Arginine biosynthesis, ornithine => arginine (module M00844, complete in this genome):
(1) Carbamoyl phosphate + L-Ornithine <=> L-Citrulline. Carbamoyl phosphate + L-Ornithine <=> Orthophosphate + L-Citrulline (R01398, EC 2.1.3.3). Catalysed by ornithine carbamoyltransferase: argF (CB4_00715).
(2) L-Citrulline + L-Aspartate <=> N-(L-Arginino)succinate. ATP + L-Citrulline + L-Aspartate <=> AMP + Diphosphate + N-(L-Arginino)succinate (R01954, EC 6.3.4.5). Catalysed by argininosuccinate synthase: argG (CB4_00719).
(3) N-(L-Arginino)succinate <=> L-Arginine + Fumarate. N-(L-Arginino)succinate <=> Fumarate + L-Arginine (R01086, EC 4.3.2.1). Catalysed by argininosuccinate lyase: argH (CB4_00720).

Lipoic acid biosynthesis, animals and bacteria, octanoyl-ACP => dihydrolipoyl-H => dihydrolipoyl-E2 (module M00883, complete in this genome):
(1) Octanoyl-[acp] <=> [Glycine cleavage system H]-N6-octanoyl-L-lysine. Octanoyl-[acp] + Glycine cleavage system H <=> [Glycine cleavage system H]-N6-octanoyl-L-lysine + Acyl-carrier protein (R12428, EC 2.3.1.181). Catalysed by lipoyl(octanoyl) transferase: lipM (CB4_01555).
(2) [Glycine cleavage system H]-N6-octanoyl-L-lysine <=> Dihydrolipoylprotein. [Glycine cleavage system H]-N6-octanoyl-L-lysine + [Fe-S] cluster scaffold protein carrying a [4Fe-4S]2+ cluster + 2 S-Adenosyl-L-methionine + 2 Reduced [2Fe-2S] ferredoxin + 8 H+ <=> Dihydrolipoylprotein + [Fe-S] cluster scaffold protein + 2 Hydrogen sulfide + 4 Fe2+ + 2 L-Methionine + 2 5'-Deoxyadenosine + 2 Oxidized [2Fe-2S] ferredoxin (R12424, EC 2.8.1.8). Catalysed by lipoyl synthase: lipA (CB4_00999).
(3) Dihydrolipoylprotein <=> Enzyme N6-(dihydrolipoyl)lysine. Dihydrolipoylprotein + Lipoyl-carrier protein E2 <=> Glycine cleavage system H + Enzyme N6-(dihydrolipoyl)lysine (R12432, EC 2.3.1.204). Catalysed by lipoyl-[GcvH]:protein N-lipoyltransferase: lipL (CB4_01192).

Cysteine biosynthesis, serine => cysteine (module M00021, complete in this genome):
(1) L-Serine <=> O-Acetyl-L-serine. L-Serine + Acetyl-CoA <=> O-Acetyl-L-serine + CoA (R00586, EC 2.3.1.30). Catalysed by serine O-acetyltransferase: cysE (CB4_00245).
(2) O-Acetyl-L-serine + Hydrogen sulfide <=> L-Cysteine. O-Acetyl-L-serine + Hydrogen sulfide <=> L-Cysteine + Acetate (R00897, EC 2.5.1.47). Catalysed by cysteine synthase: cysK (CB4_00277).

UDP-ManNAcA biosynthesis, UDP-GlcNAc => UDP-ManNAcA (module M01014, complete in this genome):
(1) UDP-N-acetyl-alpha-D-glucosamine <=> UDP-N-acetyl-D-mannosamine (R00420, EC 5.1.3.14). Catalysed by UDP-N-acetylglucosamine 2-epimerase (non-hydrolysing): mnaA (CB4_00586).
(2) UDP-N-acetyl-D-mannosamine <=> UDP-N-acetyl-D-mannosaminouronate. UDP-N-acetyl-D-mannosamine + 2 NAD+ + H2O <=> UDP-N-acetyl-D-mannosaminouronate + 2 NADH + 2 H+ (R03317, EC 1.1.1.336). Catalysed by UDP-N-acetyl-D-mannosaminuronic acid dehydrogenase: wbpA_1 (CB4_01086).

Cobalamin biosynthesis, anaerobic, uroporphyrinogen III => sirohydrochlorin => cobyrinate a,c-diamide (module M00924, partly present):
(1) Uroporphyrinogen III <=> Precorrin 2. 2 S-Adenosyl-L-methionine + Uroporphyrinogen III <=> 2 S-Adenosyl-L-homocysteine + Precorrin 2 (R03194, EC 2.1.1.107). Catalysed by uroporphyrin-III C-methyltransferase: sumT (CB4_03919); uroporphyrinogen III methyltransferase / synthase: nasF.
(2) Precorrin 2 <=> Sirohydrochlorin. Precorrin 2 + NAD+ <=> Sirohydrochlorin + NADH + H+ (R03947, EC 1.3.1.76). Catalysed by precorrin-2 dehydrogenase: sirC (CB4_00859).
(3) Sirohydrochlorin <=> Cobalt-sirohydrochlorin. Sirohydrochlorin + Cobalt ion <=> Cobalt-sirohydrochlorin + 2 H+ (R05807, EC 4.99.1.3). Catalysed by sirohydrochlorin cobaltochelatase: cbiX (CB4_00363), CB4_04083.
(4) Cobalt-sirohydrochlorin <=> Cobalt-factor III. Cobalt-sirohydrochlorin + S-Adenosyl-L-methionine <=> Cobalt-factor III + S-Adenosyl-L-homocysteine (R05808, EC 2.1.1.151). Catalysed by precorrin-2/cobalt-factor-2 C20-methyltransferase: cbiL (CB4_00358).
(5) Cobalt-factor III <=> Cobalt-precorrin 4. S-Adenosyl-L-methionine + Cobalt-factor III + Reduced acceptor <=> S-Adenosyl-L-homocysteine + Cobalt-precorrin 4 + Acceptor (R11580, EC 2.1.1.272). Catalysed by cobalt-factor III methyltransferase: cbiH (CB4_00364).
(6) Cobalt-precorrin 4 <=> Cobalt-precorrin 5A. Cobalt-precorrin 4 + S-Adenosyl-L-methionine <=> Cobalt-precorrin 5A + S-Adenosyl-L-homocysteine (R05810, EC 2.1.1.271). Catalysed by precorrin-4/cobalt-precorrin-4 C11-methyltransferase: cbiF (CB4_00357).
(7) Cobalt-precorrin 5A <=> Cobalt-precorrin 5B. Cobalt-precorrin 5A + H2O <=> Cobalt-precorrin 5B + Acetaldehyde (R07772, EC 3.7.1.12). Catalysed by cobalt-precorrin 5A hydrolase: CB4_00356.
(8) Cobalt-precorrin 5B <=> Cobalt-precorrin 6. Cobalt-precorrin 5B + S-Adenosyl-L-methionine <=> Cobalt-precorrin 6 + S-Adenosyl-L-homocysteine (R07773, EC 2.1.1.195). Catalysed by cobalt-precorrin-5B (C1)-methyltransferase: CB4_00360.
(9) Cobalt-precorrin 6 <=> Cobalt-dihydro-precorrin 6. Cobalt-precorrin 6 + NADH + H+ <=> Cobalt-dihydro-precorrin 6 + NAD+ (R05812, EC 1.3.1.106). Catalysed by precorrin-6A/cobalt-precorrin-6A reductase: cobK (CB4_00362).
(10) Cobalt-dihydro-precorrin 6 <=> Cobalt-precorrin 7. Cobalt-dihydro-precorrin 6 + S-Adenosyl-L-methionine <=> Cobalt-precorrin 7 + S-Adenosyl-L-homocysteine + CO2 (R07774, EC 2.1.1.196). Catalysed by precorrin-6B C5,15-methyltransferase / cobalt-precorrin-6B C5,C15-methyltransferase: cobL (CB4_00359).
(11) Cobalt-precorrin 7 <=> Cobalt-precorrin 8. Cobalt-precorrin 7 + S-Adenosyl-L-methionine <=> Cobalt-precorrin 8 + S-Adenosyl-L-homocysteine (R07775, EC 2.1.1.289). Catalysed by precorrin-6B C5,15-methyltransferase / cobalt-precorrin-6B C5,C15-methyltransferase: cobL.
(12) Cobalt-precorrin 8 <=> Cobyrinate (R05814, EC 5.4.99.60). Catalysed by precorrin-8X/cobalt-precorrin-8 methylmutase: cobH (CB4_00361).
(13) Cobyrinate <=> Cob(II)yrinate a,c diamide. Cobyrinate + 2 L-Glutamine + 2 ATP + 2 H2O <=> Cob(II)yrinate a,c diamide + 2 L-Glutamate + 2 ADP + 2 Orthophosphate (R05815, EC 6.3.5.11). Catalysed by cobyrinic acid a,c-diamide synthase: cobB (CB4_00355).

Tetrahydrofolate biosynthesis, GTP => THF (module M00126, partly present):
(1) GTP <=> Formamidopyrimidine nucleoside triphosphate. Reaction R00428 (folE), as in step 1 of module M00988.
(2) Formamidopyrimidine nucleoside triphosphate <=> 2,5-Diaminopyrimidine nucleoside triphosphate. Reaction R05046 (folE), as in step 2 of module M00988.
(3) 2,5-Diaminopyrimidine nucleoside triphosphate <=> 2,5-Diamino-6-(5'-triphosphoryl-3',4'-trihydroxy-2'-oxopentyl)-amino-4-oxopyrimidine. Reaction R05048 (folE), as in step 3 of module M00988.
(4) 2,5-Diamino-6-(5'-triphosphoryl-3',4'-trihydroxy-2'-oxopentyl)-amino-4-oxopyrimidine <=> 7,8-Dihydroneopterin 3'-triphosphate. Reaction R04639 (folE), as in step 4 of module M00988.
(5) 7,8-Dihydroneopterin 3'-triphosphate <=> Dihydroneopterin phosphate. Reaction R04638. No gene is listed for this step.
(6) Dihydroneopterin phosphate <=> 7,8-Dihydroneopterin. Reaction R04621. No gene is listed for this step.
(7) 7,8-Dihydroneopterin <=> 6-(Hydroxymethyl)-7,8-dihydropterin. 7,8-Dihydroneopterin <=> Glycolaldehyde + 6-(Hydroxymethyl)-7,8-dihydropterin (R03504, EC 4.1.2.25). Catalysed by 7,8-dihydroneopterin aldolase/epimerase/oxygenase: folB (CB4_00272).
(8) 6-(Hydroxymethyl)-7,8-dihydropterin <=> 6-Hydroxymethyl-7,8-dihydropterin diphosphate. ATP + 6-(Hydroxymethyl)-7,8-dihydropterin <=> AMP + 6-Hydroxymethyl-7,8-dihydropterin diphosphate (R03503, EC 2.7.6.3). Catalysed by 2-amino-4-hydroxy-6-hydroxymethyldihydropteridine diphosphokinase: sulD (CB4_00271).
(9) From the product of step 7: 6-(Hydroxymethyl)-7,8-dihydropterin <=> Dihydropteroate. 6-(Hydroxymethyl)-7,8-dihydropterin + 4-Aminobenzoate <=> Dihydropteroate + H2O (R03066, EC 2.5.1.15). Catalysed by dihydropteroate synthase: folP (CB4_00273).
(10) From the product of step 8: 6-Hydroxymethyl-7,8-dihydropterin diphosphate <=> Dihydropteroate. 6-Hydroxymethyl-7,8-dihydropterin diphosphate + 4-Aminobenzoate <=> Diphosphate + Dihydropteroate (R03067, EC 2.5.1.15). Catalysed by dihydropteroate synthase: folP.
(11) Dihydropteroate <=> Dihydrofolate. ATP + Dihydropteroate + L-Glutamate <=> ADP + Orthophosphate + Dihydrofolate (R02237, EC 6.3.2.12, 6.3.2.17). Catalysed by dihydrofolate synthase / folylpolyglutamate synthase: fgs (CB4_01146).
(12) Dihydrofolate <=> Tetrahydrofolate. Tetrahydrofolate + NAD+ <=> Dihydrofolate + NADH + H+ (R00936, EC 1.5.1.3). Catalysed by dihydrofolate reductase: dfrA_1 (CB4_01483), dfrA_2 (CB4_02608). Alternatively: Tetrahydrofolate + NADP+ <=> Dihydrofolate + NADPH + H+ (R00939, EC 1.5.1.3). Catalysed by dihydrofolate reductase: dfrA_1, dfrA_2.

Reductive citrate cycle (Arnon-Buchanan cycle) (module M00173, partly present):
(1) Acetyl-CoA <=> Pyruvate. Reaction R01196 (porA, porC, korA, korB), as in the alternative to steps 1-3 of module M00307.
(2) Pyruvate <=> Phosphoenolpyruvate. ATP + Pyruvate + Orthophosphate <=> AMP + Phosphoenolpyruvate + Diphosphate (R00206, EC 2.7.9.1). Catalysed by pyruvate, orthophosphate dikinase: ppdK (CB4_03019).
(3) Phosphoenolpyruvate <=> Oxaloacetate. Reaction R00345. No gene is listed for this step.
Alternative to steps 2-3: Pyruvate <=> Oxaloacetate. ATP + Pyruvate + HCO3- <=> ADP + Orthophosphate + Oxaloacetate (R00344, EC 6.4.1.1). Catalysed by pyruvate carboxylase: cfiB_2 (CB4_03419).
(4) Oxaloacetate <=> (S)-Malate. Reaction R00342 (mdh_2), as in step 10 of module M00009.
(5) (S)-Malate <=> Fumarate. Reaction R01082 (ttdB, fumC), as in step 9 of module M00009.
(6) Fumarate <=> Succinate. Reaction R02164 (frdA, frdB, sdhC), as in step 8 of module M00009.
(7) Succinate <=> Succinyl-CoA. Reaction R00405 (sucD, sucC), as in step 7 of module M00009.
(8) Succinyl-CoA <=> 2-Oxoglutarate. Reaction R01197 (korA, korB), as in the alternative to steps 4-5 of module M00009.
(9) 2-Oxoglutarate <=> Isocitrate. Reaction R00267 (icd), as in step 3 of module M00009.
(10) Isocitrate <=> cis-Aconitate. Reaction R01900 (citB_1, citB_2), as in step 2 of module M00009.
(11) cis-Aconitate <=> Citrate. Reaction R01325 (citB_1, citB_2), as in step 2 of module M00009.
(12) Citrate <=> (3S)-Citryl-CoA. Reaction R01322. No gene is listed for this step.
(13) (3S)-Citryl-CoA <=> Oxaloacetate + Acetyl-CoA. Reaction R00354. No gene is listed for this step.

Heme biosynthesis, plants and bacteria, glutamate => heme (module M00121, partly present):
(1) L-Glutamate <=> L-Glutamyl-tRNA(Glu). tRNA(Glu) + L-Glutamate + ATP <=> L-Glutamyl-tRNA(Glu) + Diphosphate + AMP (R05578, EC 6.1.1.24). Catalysed by nondiscriminating glutamyl-tRNA synthetase: gltX (CB4_00246).
(2) L-Glutamyl-tRNA(Glu) <=> (S)-4-Amino-5-oxopentanoate. Reaction R04109 (hemA), as in step 1 of module M00926.
(3) (S)-4-Amino-5-oxopentanoate <=> 5-Aminolevulinate. Reaction R02272 (hemL, hemL1), as in step 2 of module M00926.
(4) 5-Aminolevulinate <=> Porphobilinogen. Reaction R00036 (hemB), as in step 3 of module M00926.
(5) Porphobilinogen <=> Hydroxymethylbilane. Reaction R00084 (hemC), as in step 4 of module M00926.
(6) Hydroxymethylbilane <=> Uroporphyrinogen III. Reaction R03165 (CB4_01137, CB4_02753, nasF), as in step 5 of module M00926.
(7) Uroporphyrinogen III <=> Coproporphyrinogen III. Reaction R03197 (hemE), as in step 6 of module M00926.
(8) Coproporphyrinogen III <=> Protoporphyrinogen IX. Coproporphyrinogen III + 2 S-Adenosyl-L-methionine <=> Protoporphyrinogen IX + 2 CO2 + 2 L-Methionine + 2 5'-Deoxyadenosine (R06895, EC 1.3.98.3). Catalysed by oxygen-independent coproporphyrinogen III oxidase: hemZ (CB4_01209).
(9) Protoporphyrinogen IX <=> Protoporphyrin. Protoporphyrinogen IX + 3 Oxygen <=> Protoporphyrin + 3 Hydrogen peroxide (R03222, EC 1.3.3.4). Catalysed by protoporphyrinogen/coproporphyrinogen III oxidase: hemY.
(10) Protoporphyrin <=> Heme. Protoporphyrin + Fe2+ <=> Heme + 2 H+ (R00310, EC 4.98.1.1). Catalysed by protoporphyrin/coproporphyrin ferrochelatase: hemH.

Riboflavin biosynthesis, plants and bacteria, GTP => riboflavin/FMN/FAD (module M00125, partly present):
(1) GTP <=> 2,5-Diamino-6-(5-phospho-D-ribosylamino)pyrimidin-4(3H)-one. GTP + 4 H2O <=> Formate + 2,5-Diamino-6-(5-phospho-D-ribosylamino)pyrimidin-4(3H)-one + 2 Orthophosphate (R00425, EC 3.5.4.25). Catalysed by 3,4-dihydroxy 2-butanone 4-phosphate synthase / GTP cyclohydrolase II: ribBA (CB4_03247).
(2) 2,5-Diamino-6-(5-phospho-D-ribosylamino)pyrimidin-4(3H)-one <=> 5-Amino-6-(5'-phosphoribosylamino)uracil. 2,5-Diamino-6-(5-phospho-D-ribosylamino)pyrimidin-4(3H)-one + H2O <=> 5-Amino-6-(5'-phosphoribosylamino)uracil + Ammonia (R03459, EC 3.5.4.26). Catalysed by diaminohydroxyphosphoribosylaminopyrimidine deaminase / 5-amino-6-(5-phosphoribosylamino)uracil reductase: ribD (CB4_03249).
(3) 5-Amino-6-(5'-phosphoribosylamino)uracil <=> 5-Amino-6-(5'-phospho-D-ribitylamino)uracil. 5-Amino-6-(5'-phospho-D-ribitylamino)uracil + NADP+ <=> 5-Amino-6-(5'-phosphoribosylamino)uracil + NADPH + H+ (R03458, EC 1.1.1.193). Catalysed by diaminohydroxyphosphoribosylaminopyrimidine deaminase / 5-amino-6-(5-phosphoribosylamino)uracil reductase: ribD.
(4) 5-Amino-6-(5'-phospho-D-ribitylamino)uracil <=> 5-Amino-6-(1-D-ribitylamino)uracil. Reaction R07280. No gene is listed for this step.
(5) New starting compound: D-Ribulose 5-phosphate <=> L-3,4-Dihydroxybutan-2-one 4-phosphate. D-Ribulose 5-phosphate <=> L-3,4-Dihydroxybutan-2-one 4-phosphate + Formate (R07281, EC 4.1.99.12). Catalysed by 3,4-dihydroxy 2-butanone 4-phosphate synthase / GTP cyclohydrolase II: ribBA.
(6) 5-Amino-6-(1-D-ribitylamino)uracil + L-3,4-Dihydroxybutan-2-one 4-phosphate <=> 6,7-Dimethyl-8-(D-ribityl)lumazine. 5-Amino-6-(1-D-ribitylamino)uracil + L-3,4-Dihydroxybutan-2-one 4-phosphate <=> 6,7-Dimethyl-8-(D-ribityl)lumazine + 2 H2O + Orthophosphate (R04457, EC 2.5.1.78). Catalysed by 6,7-dimethyl-8-ribityllumazine synthase: ribH (CB4_03246).
(7) 6,7-Dimethyl-8-(D-ribityl)lumazine <=> Riboflavin. 2 6,7-Dimethyl-8-(D-ribityl)lumazine <=> Riboflavin + 5-Amino-6-(1-D-ribitylamino)uracil (R00066, EC 2.5.1.9). Catalysed by riboflavin synthase: ribE (CB4_03248).
(8) Riboflavin <=> FMN. ATP + Riboflavin <=> ADP + FMN (R00549, EC 2.7.1.26). Catalysed by riboflavin kinase / FMN adenylyltransferase: ribF (CB4_01892).
(9) FMN <=> FAD. ATP + FMN <=> Diphosphate + FAD (R00161, EC 2.7.7.2). Catalysed by riboflavin kinase / FMN adenylyltransferase: ribF.

C5 isoprenoid biosynthesis, non-mevalonate pathway (module M00096, partly present):
(1) D-Glyceraldehyde 3-phosphate + Pyruvate <=> 1-Deoxy-D-xylulose 5-phosphate. Pyruvate + D-Glyceraldehyde 3-phosphate <=> 1-Deoxy-D-xylulose 5-phosphate + CO2 (R05636, EC 2.2.1.7). Catalysed by 1-deoxy-D-xylulose-5-phosphate synthase: dxs_2 (CB4_01608).
(2) 1-Deoxy-D-xylulose 5-phosphate <=> 2-C-Methyl-D-erythritol 4-phosphate. 2-C-Methyl-D-erythritol 4-phosphate + NADP+ <=> 1-Deoxy-D-xylulose 5-phosphate + NADPH + H+ (R05688, EC 1.1.1.267). Catalysed by 1-deoxy-D-xylulose-5-phosphate reductoisomerase: dxr (CB4_01880).
(3) 2-C-Methyl-D-erythritol 4-phosphate <=> 4-(Cytidine 5'-diphospho)-2-C-methyl-D-erythritol. 2-C-Methyl-D-erythritol 4-phosphate + CTP <=> 4-(Cytidine 5'-diphospho)-2-C-methyl-D-erythritol + Diphosphate (R05633, EC 2.7.7.60). Catalysed by 2-C-methyl-D-erythritol 4-phosphate cytidylyltransferase: ispD (CB4_00248).
(4) 4-(Cytidine 5'-diphospho)-2-C-methyl-D-erythritol <=> 2-Phospho-4-(cytidine 5'-diphospho)-2-C-methyl-D-erythritol. 4-(Cytidine 5'-diphospho)-2-C-methyl-D-erythritol + ATP <=> 2-Phospho-4-(cytidine 5'-diphospho)-2-C-methyl-D-erythritol + ADP (R05634, EC 2.7.1.148). Catalysed by 4-diphosphocytidyl-2-C-methyl-D-erythritol kinase: ispE (CB4_00305).
(5) 2-Phospho-4-(cytidine 5'-diphospho)-2-C-methyl-D-erythritol <=> 2-C-Methyl-D-erythritol 2,4-cyclodiphosphate. 2-Phospho-4-(cytidine 5'-diphospho)-2-C-methyl-D-erythritol <=> 2-C-Methyl-D-erythritol 2,4-cyclodiphosphate + CMP (R05637, EC 4.6.1.12). Catalysed by 2-C-methyl-D-erythritol 2,4-cyclodiphosphate synthase: ispF (CB4_00247).
(6) 2-C-Methyl-D-erythritol 2,4-cyclodiphosphate <=> 1-Hydroxy-2-methyl-2-butenyl 4-diphosphate. 2-C-Methyl-D-erythritol 2,4-cyclodiphosphate + 2 Reduced ferredoxin <=> 1-Hydroxy-2-methyl-2-butenyl 4-diphosphate + H2O + 2 Oxidized ferredoxin (R08689, EC 1.17.7.1). Catalysed by (E)-4-hydroxy-3-methylbut-2-enyl-diphosphate synthase: ispG (CB4_02512). Alternatively: 1-Hydroxy-2-methyl-2-butenyl 4-diphosphate + H2O + Oxidized flavodoxin <=> 2-C-Methyl-D-erythritol 2,4-cyclodiphosphate + Reduced flavodoxin (R10859, EC 1.17.7.3). Catalysed by (E)-4-hydroxy-3-methylbut-2-enyl-diphosphate synthase: ispG.
(7) 1-Hydroxy-2-methyl-2-butenyl 4-diphosphate <=> Isopentenyl diphosphate. 1-Hydroxy-2-methyl-2-butenyl 4-diphosphate + 2 Reduced ferredoxin + 2 H+ <=> Isopentenyl diphosphate + 2 Oxidized ferredoxin + H2O (R05884, EC 1.17.7.4). Catalysed by 4-hydroxy-3-methylbut-2-en-1-yl diphosphate reductase: ispH (CB4_00874).
(8) Isopentenyl diphosphate <=> Dimethylallyl diphosphate. Reaction R01123. No gene is listed for this step.

Thiamine biosynthesis, prokaryotes, AIR (+ DXP/glycine) => TMP/TPP (module M00895, partly present):
(1) Sulfur-carrier protein <=> Adenylyl-[sulfur-carrier protein]. Reaction R07459. No gene is listed for this step.
(2) Adenylyl-[sulfur-carrier protein] <=> Thiocarboxy-[sulfur-carrier protein]. [Enzyme]-S-sulfanylcysteine + Adenylyl-[sulfur-carrier protein] + Reduced acceptor <=> AMP + Thiocarboxy-[sulfur-carrier protein] + [Enzyme]-cysteine + Acceptor (R07461, EC 2.8.1.4). Catalysed by tRNA uracil 4-sulfurtransferase: thiI (CB4_03454).
(3) New starting compound: Glycine <=> Iminoglycine. Glycine + Oxygen <=> Iminoglycine + Hydrogen peroxide (R07463, EC 1.4.3.19). Catalysed by glycine oxidase: thiO (CB4_03607).
(4) 1-Deoxy-D-xylulose 5-phosphate + Iminoglycine + Thiocarboxy-[sulfur-carrier protein] <=> 2-[(2R,5Z)-2-Carboxy-4-methylthiazol-5(2H)-ylidene]ethyl phosphate. 1-Deoxy-D-xylulose 5-phosphate + Iminoglycine + Thiocarboxy-[sulfur-carrier protein] <=> 2-[(2R,5Z)-2-Carboxy-4-methylthiazol-5(2H)-ylidene]ethyl phosphate + Sulfur-carrier protein + 2 H2O (R10247, EC 2.8.1.10). Catalysed by thiazole synthase: thiG (CB4_03609).
(5) 2-[(2R,5Z)-2-Carboxy-4-methylthiazol-5(2H)-ylidene]ethyl phosphate <=> 2-(2-Carboxy-4-methylthiazol-5-yl)ethyl phosphate (R09977, EC 5.3.99.10). Catalysed by thiazole tautomerase (transcriptional regulator TenI): tenI (CB4_03606).
(6) New starting compound: Aminoimidazole ribotide <=> 4-Amino-2-methyl-5-(phosphooxymethyl)pyrimidine. Aminoimidazole ribotide + S-Adenosyl-L-methionine <=> 4-Amino-2-methyl-5-(phosphooxymethyl)pyrimidine + 5'-Deoxyadenosine + L-Methionine + Formate + CO (R03472, EC 4.1.99.17). Catalysed by phosphomethylpyrimidine synthase: thiC (CB4_03670).
(7) 4-Amino-2-methyl-5-(phosphooxymethyl)pyrimidine <=> 4-Amino-5-hydroxymethyl-2-methylpyrimidine diphosphate. Reaction R04509 (thiD), as in step 3 of module M00899.
(8) 4-Amino-5-hydroxymethyl-2-methylpyrimidine diphosphate + 2-(2-Carboxy-4-methylthiazol-5-yl)ethyl phosphate <=> Thiamin monophosphate. 4-Amino-5-hydroxymethyl-2-methylpyrimidine diphosphate + 2-(2-Carboxy-4-methylthiazol-5-yl)ethyl phosphate <=> Thiamin monophosphate + Diphosphate + CO2 (R10712, EC 2.5.1.3). Catalysed by thiamine-phosphate pyrophosphorylase: thiE.
(9) Thiamin monophosphate <=> Thiamin diphosphate. ATP + Thiamin monophosphate <=> ADP + Thiamin diphosphate (R00617, EC 2.7.4.16). Catalysed by thiamine-monophosphate kinase: thiL (CB4_04148).

Leucine degradation, leucine => acetoacetate + acetyl-CoA (module M00036, partly present):
(1) L-Leucine <=> 4-Methyl-2-oxopentanoate. L-Leucine + 2-Oxoglutarate <=> 4-Methyl-2-oxopentanoate + L-Glutamate (R01090, EC 2.6.1.42). Catalysed by branched-chain amino acid aminotransferase: ilvK.
(2) 4-Methyl-2-oxopentanoate + Enzyme N6-(lipoyl)lysine => [Dihydrolipoyllysine-residue (2-methylpropanoyl)transferase] S-(3-methylbutanoyl)dihydrolipoyllysine. 4-Methyl-2-oxopentanoate + Thiamin diphosphate <=> 3-Methyl-1-hydroxybutyl-ThPP + CO2 (R07601, EC 1.2.4.4). Catalysed by 2-oxoisovalerate dehydrogenase E1 component subunit alpha: bfmBAA (CB4_03317), pdhA_2 (CB4_03998); 2-oxoisovalerate dehydrogenase E1 component subunit beta: bfmBAB (CB4_03316), pdhB_2 (CB4_03997). Then: 3-Methyl-1-hydroxybutyl-ThPP + Enzyme N6-(lipoyl)lysine <=> [Dihydrolipoyllysine-residue (2-methylpropanoyl)transferase] S-(3-methylbutanoyl)dihydrolipoyllysine + Thiamin diphosphate (R07602, EC 1.2.4.4). Catalysed by 2-oxoisovalerate dehydrogenase E1 component subunit alpha: bfmBAA, pdhA_2; 2-oxoisovalerate dehydrogenase E1 component subunit beta: bfmBAB, pdhB_2.
(3) [Dihydrolipoyllysine-residue (2-methylpropanoyl)transferase] S-(3-methylbutanoyl)dihydrolipoyllysine <=> 3-Methylbutanoyl-CoA + Enzyme N6-(dihydrolipoyl)lysine. 3-Methylbutanoyl-CoA + Enzyme N6-(dihydrolipoyl)lysine <=> CoA + [Dihydrolipoyllysine-residue (2-methylpropanoyl)transferase] S-(3-methylbutanoyl)dihydrolipoyllysine (R04097, EC 2.3.1.168). Catalysed by 2-oxoisovalerate dehydrogenase E2 component (dihydrolipoyl transacylase): pdhC_2 (CB4_03315), pdhC_3 (CB4_03996).
(4) Enzyme N6-(dihydrolipoyl)lysine <=> Enzyme N6-(lipoyl)lysine. Reaction R07618 (pdhD_1, lpd, pdhD_2), as in step 6 of module M00009.
(5) From the product of step 3: 3-Methylbutanoyl-CoA <=> 3-Methylcrotonyl-CoA. 3-Methylbutanoyl-CoA + FAD <=> 3-Methylcrotonyl-CoA + FADH2 (R04095, EC 1.3.8.7). Catalysed by acyl-CoA dehydrogenase: mmgC_2.
(6) 3-Methylcrotonyl-CoA <=> 3-Methylglutaconyl-CoA. Reaction R04138. No gene is listed for this step.
(7) 3-Methylglutaconyl-CoA <=> (S)-3-Hydroxy-3-methylglutaryl-CoA. Reaction R02085. No gene is listed for this step.
